A KEGG organism pathway
Organism: Sellimonas catena (Prokaryotes > Bacteria > Clostridia > Sellimonas)
The steps and any description are KEGG's general ones. This genome's genes are matched to them by orthology.
Only part of this genome's gene assignments is listed here.

Reaction sequence 1 (genes listed for only part of it):
1) alpha-D-Glucose => alpha-D-Glucose 6-phosphate. Reaction R01786 or R02189 or R09085.
2) alpha-D-Glucose 6-phosphate <=> D-Fructose 6-phosphate. Reaction R13199.
3) D-Fructose 6-phosphate => D-Fructose 1,6-bisphosphate. ATP + D-Fructose 6-phosphate <=> ADP + D-Fructose 1,6-bisphosphate (R00756, EC 2.7.1.11). Catalysed by 6-phosphofructokinase 1: pfkA (ACI3DN_08160); ATP-dependent phosphofructokinase / diphosphate-dependent phosphofructokinase: ACI3DN_00630, ACI3DN_06850.
4) D-Fructose 1,6-bisphosphate <=> Glycerone phosphate + D-Glyceraldehyde 3-phosphate. Reaction R01068.
5) Glycerone phosphate <=> D-Glyceraldehyde 3-phosphate. D-Glyceraldehyde 3-phosphate <=> Glycerone phosphate (R01015, EC 5.3.1.1). Catalysed by triosephosphate isomerase (TIM): tpiA (ACI3DN_17430).
6) D-Glyceraldehyde 3-phosphate <=> 3-Phospho-D-glyceroyl phosphate. D-Glyceraldehyde 3-phosphate + Orthophosphate + NAD+ <=> 3-Phospho-D-glyceroyl phosphate + NADH + H+ (R01061, EC 1.2.1.12). Catalysed by glyceraldehyde 3-phosphate dehydrogenase (phosphorylating): gap (ACI3DN_17440).
7) 3-Phospho-D-glyceroyl phosphate <=> 3-Phospho-D-glycerate. Reaction R01512.
8) 3-Phospho-D-glycerate <=> 2-Phospho-D-glycerate. 2-Phospho-D-glycerate <=> 3-Phospho-D-glycerate (R01518, EC 5.4.2.12). Catalysed by 2,3-bisphosphoglycerate-independent phosphoglycerate mutase: gpmI (ACI3DN_17420).
9) 2-Phospho-D-glycerate <=> Phosphoenolpyruvate. 2-Phospho-D-glycerate <=> Phosphoenolpyruvate + H2O (R00658, EC 4.2.1.11). Catalysed by enolase 1/2/3: eno (ACI3DN_00385).
10) Phosphoenolpyruvate => Pyruvate. ATP + Pyruvate <=> ADP + Phosphoenolpyruvate (R00200, EC 2.7.1.40). Catalysed by pyruvate kinase: pyk (ACI3DN_17395).

Reaction sequence 2:
1) D-Fructose 6-phosphate + D-Glyceraldehyde 3-phosphate <=> D-Erythrose 4-phosphate + D-Xylulose 5-phosphate (R01067, EC 2.2.1.1). Catalysed by transketolase: ACI3DN_06885.
2) D-Erythrose 4-phosphate + D-Fructose 6-phosphate <=> Sedoheptulose 7-phosphate + D-Glyceraldehyde 3-phosphate. Sedoheptulose 7-phosphate + D-Glyceraldehyde 3-phosphate <=> D-Erythrose 4-phosphate + D-Fructose 6-phosphate (R08575, EC 2.2.1.2). Catalysed by transaldolase: fsa (ACI3DN_06875).
3) Sedoheptulose 7-phosphate + D-Glyceraldehyde 3-phosphate <=> D-Ribose 5-phosphate + D-Xylulose 5-phosphate (R01641, EC 2.2.1.1). Catalysed by transketolase: ACI3DN_06885.
4) D-Xylulose 5-phosphate <=> D-Ribulose 5-phosphate. D-Ribulose 5-phosphate <=> D-Xylulose 5-phosphate (R01529, EC 5.1.3.1). Catalysed by ribulose-phosphate 3-epimerase: rpe (ACI3DN_11490).
5) D-Ribulose 5-phosphate <=> D-Ribose 5-phosphate. D-Ribose 5-phosphate <=> D-Ribulose 5-phosphate (R01056, EC 5.3.1.6). Catalysed by ribose 5-phosphate isomerase B: rpiB (ACI3DN_03700).

Reaction sequence 3 (genes listed for only part of it):
1) Pyruvate + Thiamin diphosphate => 2-(alpha-Hydroxyethyl)thiamine diphosphate. Reaction R00014.
2) 2-(alpha-Hydroxyethyl)thiamine diphosphate + Enzyme N6-(lipoyl)lysine => [Dihydrolipoyllysine-residue acetyltransferase] S-acetyldihydrolipoyllysine + Thiamin diphosphate. Reaction R03270.
3) [Dihydrolipoyllysine-residue acetyltransferase] S-acetyldihydrolipoyllysine => Acetyl-CoA + Enzyme N6-(dihydrolipoyl)lysine. Reaction R02569.
- Alternative to steps 1-3: Pyruvate => Acetyl-CoA. Pyruvate + CoA + NAD+ <=> Acetyl-CoA + CO2 + NADH + H+ (R00209, EC 1.2.1.104). Catalysed by dihydrolipoyl dehydrogenase: lpdA (ACI3DN_07720). Alternatively: 2 Reduced ferredoxin + Acetyl-CoA + CO2 + 2 H+ <=> 2 Oxidized ferredoxin + Pyruvate + CoA (R01196, EC 1.2.7.1). Catalysed by pyruvate-ferredoxin/flavodoxin oxidoreductase: nifJ (ACI3DN_11505). Alternatively: Pyruvate + CoA + Oxidized flavodoxin <=> Acetyl-CoA + CO2 + Reduced flavodoxin (R10866, EC 1.2.8.1). Catalysed by pyruvate-ferredoxin/flavodoxin oxidoreductase: nifJ.
4) Enzyme N6-(dihydrolipoyl)lysine => Enzyme N6-(lipoyl)lysine. Enzyme N6-(dihydrolipoyl)lysine + NAD+ <=> Enzyme N6-(lipoyl)lysine + NADH + H+ (R07618, EC 1.8.1.4). Catalysed by dihydrolipoyl dehydrogenase: lpdA.

Reaction sequence 4:
1) L-Serine => O-Acetyl-L-serine. L-Serine + Acetyl-CoA <=> O-Acetyl-L-serine + CoA (R00586, EC 2.3.1.30). Catalysed by serine O-acetyltransferase: epsC (ACI3DN_02235).
2) O-Acetyl-L-serine + Hydrogen sulfide => L-Cysteine. O-Acetyl-L-serine + Hydrogen sulfide <=> L-Cysteine + Acetate (R00897, EC 2.5.1.47). Catalysed by cysteine synthase: cysK (ACI3DN_00060), cysK (ACI3DN_09045).

Reaction sequence 5 (genes listed for only part of it):
1) Glycine + Lipoylprotein => [Protein]-S8-aminomethyldihydrolipoyllysine + CO2. Reaction R03425.
2) [Protein]-S8-aminomethyldihydrolipoyllysine + Tetrahydrofolate <=> Dihydrolipoylprotein + 5,10-Methylenetetrahydrofolate + Ammonia (R04125, EC 2.1.2.10). Catalysed by glycine cleavage system T protein (aminomethyltransferase): gcvT (ACI3DN_07695).
3) Dihydrolipoylprotein => Lipoylprotein. Dihydrolipoylprotein + NAD+ <=> Lipoylprotein + NADH + H+ (R03815, EC 1.8.1.4). Catalysed by dihydrolipoyl dehydrogenase: lpdA.
4) From the substrate of step 2: Glycine + Tetrahydrofolate => Ammonia + 5,10-Methylenetetrahydrofolate. Glycine + Tetrahydrofolate + NAD+ <=> 5,10-Methylenetetrahydrofolate + Ammonia + CO2 + NADH + H+ (R01221, EC 1.4.1.27). Catalysed by dihydrolipoyl dehydrogenase: lpdA; glycine cleavage system T protein (aminomethyltransferase): gcvT; glycine cleavage system H protein: gcvH (ACI3DN_07700).

Further reactions:
- Acetyl-CoA => Malonyl-CoA. ATP + Acetyl-CoA + HCO3- <=> ADP + Orthophosphate + Malonyl-CoA (R00742, EC 6.4.1.2). Catalysed by acetyl-CoA carboxylase biotin carboxyl carrier protein: accB (ACI3DN_08560).
- Pyruvate => Phosphoenolpyruvate. ATP + Pyruvate + Orthophosphate <=> AMP + Phosphoenolpyruvate + Diphosphate (R00206, EC 2.7.9.1). Catalysed by pyruvate, orthophosphate dikinase: ppdK (ACI3DN_11675).
- Glycine => L-Serine. 5,10-Methylenetetrahydrofolate + Glycine + H2O <=> Tetrahydrofolate + L-Serine (R00945, EC 2.1.2.1). Catalysed by glycine hydroxymethyltransferase: glyA (ACI3DN_07690), glyA (ACI3DN_15350).
- Acetyl phosphate <=> Acetyl-CoA. Acetyl-CoA + Orthophosphate <=> CoA + Acetyl phosphate (R00230, EC 2.3.1.8). Catalysed by phosphate acetyltransferase: pta (ACI3DN_17270).
- 10-Formyltetrahydrofolate => 5,10-Methenyltetrahydrofolate. 5,10-Methenyltetrahydrofolate + H2O <=> 10-Formyltetrahydrofolate + H+ (R01655, EC 3.5.4.9). Catalysed by methylenetetrahydrofolate dehydrogenase (NADP+) / methenyltetrahydrofolate cyclohydrolase: folD (ACI3DN_17110).
- 5,10-Methenyltetrahydrofolate => 5,10-Methylenetetrahydrofolate. 5,10-Methylenetetrahydrofolate + NADP+ <=> 5,10-Methenyltetrahydrofolate + NADPH (R01220, EC 1.5.1.5). Catalysed by methylenetetrahydrofolate dehydrogenase (NADP+) / methenyltetrahydrofolate cyclohydrolase: folD.
- 5,10-Methylenetetrahydrofolate => 5-Methyltetrahydrofolate. 5-Methyltetrahydrofolate + NAD+ <=> 5,10-Methylenetetrahydrofolate + NADH + H+ (R07168, EC 1.5.1.54). Catalysed by methylenetetrahydrofolate reductase (NADH): metF (ACI3DN_17720).
- D-arabino-Hex-3-ulose 6-phosphate <=> D-Fructose 6-phosphate (R05339, EC 5.3.1.27). Catalysed by 6-phospho-3-hexuloisomerase: hxlB (ACI3DN_07305).
- Oxaloacetate => Phosphoenolpyruvate. ATP + Oxaloacetate <=> ADP + Phosphoenolpyruvate + CO2 (R00341, EC 4.1.1.49). Catalysed by phosphoenolpyruvate carboxykinase (ATP): pckA (ACI3DN_14265).
- 3-Phosphonooxypyruvate => O-Phospho-L-serine. O-Phospho-L-serine + 2-Oxoglutarate <=> 3-Phosphonooxypyruvate + L-Glutamate (R04173, EC 2.6.1.52). Catalysed by phosphoserine aminotransferase: serC (ACI3DN_15215).
- Succinate semialdehyde <=> 4-Hydroxybutanoic acid. 4-Hydroxybutanoic acid + NAD+ <=> Succinate semialdehyde + NADH + H+ (R01644, EC 1.1.1.61). Catalysed by 4-hydroxybutyrate dehydrogenase: ACI3DN_02945.
- 2-Oxoglutarate => Succinyl-CoA. 2-Oxoglutarate + CoA + NAD+ <=> Succinyl-CoA + CO2 + NADH + H+ (R08549, EC 1.2.1.105). Catalysed by dihydrolipoyl dehydrogenase: lpdA.
- L-Serine => Ammonia + Pyruvate. L-Serine <=> Pyruvate + Ammonia (R00220, EC 4.3.1.17, 4.3.1.19). Catalysed by L-serine dehydratase: sdaAB (ACI3DN_08615), sdaAA (ACI3DN_08620); threonine dehydratase: ilvA (ACI3DN_17195).

The pathway described above: Carbon metabolism - Sellimonas catena
KEGG pathway scaz01200
Class: Pathway map

Carbon metabolism is the most basic aspect of life. This map presents an overall view of central carbon metabolism, where the number of carbons is shown for each compound denoted by a circle, excluding a cofactor (CoA, CoM, THF, or THMPT) that is replaced by an asterisk. The map contains carbon utilization pathways of glycolysis (map00010), pentose phosphate pathway (map00030), and citrate cycle (map00020), and six known carbon fixation pathways (map00710 and map00720) as well as some pathways of methane metabolism (map00680). The six carbon fixation pathways are: (1) reductive pentose phosphate cycle (Calvin cycle) in plants and cyanobacteria that perform oxygenic photosynthesis, (2) reductive citrate cycle in photosynthetic green sulfur bacteria and some chemolithoautotrophs, (3) 3-hydroxypropionate bi-cycle in photosynthetic green nonsulfur bacteria, two variants of 4-hydroxybutyrate pathways in Crenarchaeota called (4) hydroxypropionate-hydroxybutyrate cycle and (5) dicarboxylate-hydroxybutyrate cycle, and (6) reductive acetyl-CoA pathway in methanogenic bacteria.

Modules complete in this genome:
- Cysteine biosynthesis, serine => cysteine (M00021)
- Formaldehyde assimilation, ribulose monophosphate pathway (M00345)
- Glycolysis, core module involving three-carbon compounds (M00002)
- Glycolysis (Embden-Meyerhof pathway), glucose => pyruvate (M00001)
- Pentose phosphate pathway, non-oxidative phase, fructose-6P => ribose-5P (M00007)
- Phosphate acetyltransferase-acetate kinase pathway, acetyl-CoA => acetate (M00579)
- Pyruvate oxidation, pyruvate => acetyl-CoA (M00307)
